Valine, leucine and isoleucine biosynthesis in Eubacterium limosum (strain KIST612)
Subsystem of Path2Models BMID000000140400, a genome-scale metabolic model of Eubacterium limosum (strain KIST612). It holds 24 reactions and 30 genes.
The model assigns no subsystems; reactions are grouped by the KEGG pathway of their KEGG reaction, so a group may be only a fragment of its pathway. Arrows are two-way because the pipeline did not curate directions.

1. R03898 (MNXR15483_i), EC 4.2.1.35
   H2O + citraconate(2-) ⇌ D-erythro-3-methylmalate(2-)  (intracellular)
   Genes: ELI_2736 or ELI_2737

2. (2R,3S)-3-methylmalate:NAD+ oxidoreductase (MNXR14719_i), EC 1.1.1.85, 1.1.1.n5
   NADH(2-) + CO(2) + 2-oxobutanoate ⇌ D-erythro-3-methylmalate(2-) + NAD(+)  (intracellular)
   Genes: ELI_2735

3. L-leucine:NAD+ oxidoreductase (deaminating) (MNXR5732_i), EC 1.4.1.9
   H(+) + NADH(2-) + NH4(+) + 4-methyl-2-oxopentanoate ⇌ L-leucine zwitterion + H2O + NAD(+)  (intracellular)
   Genes: ELI_3459 or ELI_0178 or ELI_1801 or MetaCyc_GH0C_3523_MONOMER

4. L-Leucine:2-oxoglutarate aminotransferase (MNXR31792_i), EC 2.6.1.42, 2.6.1.6, 2.6.1.67
   4-methyl-2-oxopentanoate + L-glutamate ⇌ L-leucine zwitterion + 2-oxoglutarate  (intracellular)
   Genes: ELI_0178 or ELI_1801 or ELI_3459 or MetaCyc_GH0C_178_MONOMER or MetaCyc_GH0C_1092_MONOMER or MetaCyc_GH0C_1798_MONOMER

5. L-Valine:2-oxoglutarate aminotransferase (MNXR32586_i), EC 2.6.1.42, 2.6.1.6
   3-methyl-2-oxobutanoate + L-glutamate ⇌ L-valine zwitterion + 2-oxoglutarate  (intracellular)
   Genes: ELI_0178 or ELI_1801 or ELI_1112 or ELI_3459 or MetaCyc_GH0C_178_MONOMER or MetaCyc_GH0C_1092_MONOMER or MetaCyc_GH0C_1798_MONOMER

6. L-Isoleucine:2-oxoglutarate aminotransferase (MNXR31743_i), EC 2.6.1.42, 2.6.1.67
   2-oxoglutarate + L-isoleucine zwitterion ⇌ (S)-3-methyl-2-oxovalerate + L-glutamate  (intracellular)
   Genes: ELI_0178 or ELI_1801 or ELI_3459 or MetaCyc_GH0C_178_MONOMER or MetaCyc_GH0C_1092_MONOMER or MetaCyc_GH0C_1798_MONOMER

7. (R)-2,3-Dihydroxy-3-methylpentanoate hydro-lyase (MNXR1536_i), EC 4.2.1.9
   H2O + (S)-3-methyl-2-oxovalerate ⇌ (2R,3R)-2,3-dihydroxy-3-methylpentanoate  (intracellular)
   Genes: ELI_2734 or MetaCyc_GH0C_2730_MONOMER

8. (R)-2,3-Dihydroxy-3-methylpentanoate:NADP+ oxidoreductase (isomerizing) (MNXR15892_i), EC 1.1.1.86
   H(+) + (R)-3-hydroxy-3-methyl-2-oxopentanoate + NADPH ⇌ (2R,3R)-2,3-dihydroxy-3-methylpentanoate + NADP(+)  (intracellular)
   Genes: ELI_2739

9. (R)-2,3-Dihydroxy-3-methylbutanoate:NADP+ oxidoreductase (isomerizing) (MNXR15675_i), EC 1.1.1.86
   H(+) + 3-hydroxy-3-methyl-2-oxobutanoate + NADPH ⇌ NADP(+) + 2,3-dihydroxy-3-methylbutanoate  (intracellular)
   Genes: ELI_2739

10. 2,3-Dihydroxy-3-methylbutanoate hydro-lyase (MNXR1535_i), EC 4.2.1.9
   2,3-dihydroxy-3-methylbutanoate ⇌ H2O + 3-methyl-2-oxobutanoate  (intracellular)
   Genes: ELI_2734 or MetaCyc_GH0C_2730_MONOMER

11. acetyl-CoA:3-methyl-2-oxobutanoate C-acetyltransferase (thioester-hydrolysing, carboxymethyl-forming) (MNXR3135_i), EC 2.3.3.13, 4.1.3.12
   H2O + acetyl-CoA(4-) + 3-methyl-2-oxobutanoate ⇌ H(+) + CoA + (2S)-2-isopropylmalate(2-)  (intracellular)
   Genes: ELI_2738 or ELI_3982 or MetaCyc_GH0C_2734_MONOMER

12. 2-Isopropylmalate hydro-lyase (MNXR3134_i), EC 4.2.1.33
   (2S)-2-isopropylmalate(2-) ⇌ 2-isopropylmaleate(2-) + H2O  (intracellular)
   Genes: ELI_2736 or ELI_2737 or MetaCyc_GH0C_2733_MONOMER

13. 3-Isopropylmalate hydro-lyase (MNXR3133_i), EC 4.2.1.33
   (2R,3S)-3-isopropylmalate(2-) ⇌ 2-isopropylmaleate(2-) + H2O  (intracellular)
   Genes: ELI_2736 or ELI_2737 or MetaCyc_GH0C_2733_MONOMER

14. L-Valine:pyruvate aminotransferase (MNXR5342_i), EC 2.6.1.66
   3-methyl-2-oxobutanoate + L-alanine zwitterion ⇌ L-valine zwitterion + pyruvate  (intracellular)
   Genes: ELI_1112 or ELI_0178 or ELI_1801 or ELI_3459

15. pyruvate:2-oxobutanoate acetaldehydetransferase (decarboxylating) (MNXR385_i), EC 2.2.1.6, 4.1.3.18
   H(+) + 2-oxobutanoate + pyruvate ⇌ (S)-2-hydroxy-2-ethyl-3-oxobutanoate + CO(2)  (intracellular)
   Genes: ELI_2733 or ELI_2786 or ELI_3310 or ELI_3311 or MetaCyc_GH0C_2729_MONOMER or MetaCyc_GH0C_2782_MONOMER or MetaCyc_GH0C_3375_MONOMER or MetaCyc_GH0C_3376_MONOMER

16. (S)-2-Aceto-2-hydroxybutanoate:NADP+ oxidoreductase (isomerizing) (MNXR15893_i), EC 1.1.1.86, 5.4.99.3
   (S)-2-hydroxy-2-ethyl-3-oxobutanoate ⇌ (R)-3-hydroxy-3-methyl-2-oxopentanoate  (intracellular)
   Genes: ELI_2739

17. pyruvate:pyruvate acetaldehydetransferase (decarboxylating) (MNXR392_i), EC 2.2.1.6, 4.1.3.18
   H(+) + 2 pyruvate ⇌ CO(2) + 2-acetyllactate  (intracellular)
   Genes: ELI_2733 or ELI_2786 or ELI_3310 or ELI_3311 or MetaCyc_GH0C_2729_MONOMER or MetaCyc_GH0C_2782_MONOMER or MetaCyc_GH0C_3375_MONOMER or MetaCyc_GH0C_3376_MONOMER

18. 2-Acetolactate methylmutase (MNXR6714_i), EC 1.1.1.86, 5.4.99.3
   3-hydroxy-3-methyl-2-oxobutanoate ⇌ 2-acetyllactate  (intracellular)
   Genes: ELI_2739

19. R01652 (MNXR3962_i), EC 1.1.1.85
   H(+) + (2S)-2-isopropyl-3-oxosuccinate(2-) ⇌ CO(2) + 4-methyl-2-oxopentanoate  (intracellular)
   Genes: ELI_2735

20. L-Valine:NAD+ oxidoreductase(deaminating) (MNXR14818_i), EC 1.4.1.23, 1.4.1.9
   H(+) + NADH(2-) + NH4(+) + 3-methyl-2-oxobutanoate ⇌ L-valine zwitterion + H2O + NAD(+)  (intracellular)
   Genes: ELI_3459 or ELI_0178 or ELI_1112 or ELI_1801

21. 3-Isopropylmalate:NAD+ oxidoreductase (MNXR3132_i), EC 1.1.1.85
   H(+) + NADH(2-) + (2S)-2-isopropyl-3-oxosuccinate(2-) ⇌ NAD(+) + (2R,3S)-3-isopropylmalate(2-)  (intracellular)
   Genes: ELI_2735

22. L-Isoleucine:NAD+ oxidoreductase(deaminating) (MNXR14982_i), EC 1.4.1.9
   H2O + L-isoleucine zwitterion + NAD(+) ⇌ H(+) + NADH(2-) + NH4(+) + (S)-3-methyl-2-oxovalerate  (intracellular)
   Genes: ELI_3459 or ELI_0178 or ELI_1801

23. L-threonine ammonia-lyase (2-oxobutanoate-forming) (MNXR5058_i), EC 4.3.1.19
   NH4(+) + 2-oxobutanoate ⇌ L-threonine zwitterion  (intracellular)
   Genes: ELI_2199 or MetaCyc_GH0C_322_MONOMER or MetaCyc_GH0C_1344_MONOMER or MetaCyc_GH0C_2195_MONOMER

24. (R)-2-Methylmalate hydro-lyase (MNXR7636_i), EC 4.2.1.35
   H2O + citraconate(2-) ⇌ D-citramalate(2-)  (intracellular)
   Genes: ELI_2736 or ELI_2737

Genes: ELI_2199, MetaCyc_GH0C_322_MONOMER, MetaCyc_GH0C_1344_MONOMER, MetaCyc_GH0C_2195_MONOMER, ELI_3459, ELI_0178, ELI_1801, MetaCyc_GH0C_3523_MONOMER, ELI_1112, MetaCyc_GH0C_178_MONOMER, MetaCyc_GH0C_1092_MONOMER, MetaCyc_GH0C_1798_MONOMER, ELI_2736, ELI_2737, ELI_2735, ELI_2739, MetaCyc_GH0C_2733_MONOMER, ELI_2738, ELI_3982, MetaCyc_GH0C_2734_MONOMER, ELI_2734, MetaCyc_GH0C_2730_MONOMER, ELI_2733, ELI_2786, ELI_3310, ELI_3311, MetaCyc_GH0C_2729_MONOMER, MetaCyc_GH0C_2782_MONOMER, MetaCyc_GH0C_3375_MONOMER, MetaCyc_GH0C_3376_MONOMER